Organism: Mus musculus
Category: Metabolic

## Description
A triglyceride (TG, triacylglycerol, TAG, or triacylglyceride) is an ester derived from glycerol and three fatty acids. Triglycerides are the main constituents of body fat in humans and other animals, as well as vegetable fat. They are also present in the blood to enable the bidirectional transference of adipose fat and blood glucose from the liver, and are a major component of human skin oils (Wikipedia). De novo biosynthesis of triglycerides is also known as the phosphatidic acid pathway, and it is mainly associated with the liver and adipose tissue. All membrane-localized enzymes are coloured dark green in the image. First, dihydroxyacetone phosphate (or glycerone phosphate) from glycolysis is used by the cytosolic enzyme glycerol-3-phosphate dehydrogenase [NAD(+)] to synthesize sn-glycerol 3-phosphate. Second, the mitochondrial outer membrane enzyme glycerol-3-phosphate acyltransferase esterifies an acyl-group to the sn-1 position of sn-glycerol 3-phosphate to form 1-acyl-sn-glycerol 3-phosphate (lysophosphatidic acid or LPA). The next three steps are localized to the endoplasmic reticulum membrane. The enzyme 1-acyl-sn-glycerol-3-phosphate acyltransferase converts LPA into phosphatidic acid (1,2-diacyl-sn-glycerol 3-phosphate) by esterifying an acyl-group to the sn-2 position of the glycerol backbone. Next, magnesium-dependent phosphatidate phosphatase catalyzes the conversion of phosphatidic acid into diacylglycerol. Last, the enzyme diacylglycerol O-acyltransferase synthesizes triacylglycerol from diacylglycerol and a fatty acyl-CoA.

## Reactions and transport
1. NADH + Dihydroxyacetone phosphate + Hydrogen Ion => NAD + Glycerol 3-phosphate; catalysed by Glycerol-3-phosphate dehydrogenase [NAD(+)], cytoplasmic (Gpd1)
2. Eicosadienoyl-CoA + Glycerol 3-phosphate => Coenzyme A + LPA(20:2(11Z,14Z)/0:0); catalysed by Glycerol-3-phosphate acyltransferase 1, mitochondrial (Gpam)
3. Transport: LPA(20:2(11Z,14Z)/0:0) [Mitochondrial Outer Membrane] => LPA(20:2(11Z,14Z)/0:0) [Endoplasmic Reticulum Membrane]
4. LPA(20:2(11Z,14Z)/0:0) + Erucoyl-CoA => Coenzyme A + PA(20:2(11Z,14Z)/22:1(13Z)); catalysed by 1-acyl-sn-glycerol-3-phosphate acyltransferase beta (Agpat2)
5. Water + PA(20:2(11Z,14Z)/22:1(13Z)) => DG(20:2(11Z,14Z)/22:1(13Z)/0:0) + Phosphate; catalysed by Phosphatidate phosphatase LPIN1 (Lpin1)
6. DG(20:2(11Z,14Z)/22:1(13Z)/0:0) + Tetracosanoyl-CoA => Coenzyme A + TG(20:2(11Z,14Z)/22:1(13Z)/24:0); catalysed by Diacylglycerol O-acyltransferase 1 (Dgat1)

## Linked pathways
Glycolysis via Dihydroxyacetone phosphate

## Proteins
Diacylglycerol O-acyltransferase 1 (Dgat1, Q9Z2A7); Glycerol-3-phosphate acyltransferase 1, mitochondrial (Gpam, Q61586); Phosphatidate phosphatase LPIN1 (Lpin1, Q91ZP3); 1-acyl-sn-glycerol-3-phosphate acyltransferase beta (Agpat2, Q8K3K7); Glycerol-3-phosphate dehydrogenase [NAD(+)], cytoplasmic (Gpd1, P13707)

## Metabolites
Coenzyme A; DG(20:2(11Z,14Z)/22:1(13Z)/0:0); Dihydroxyacetone phosphate; Eicosadienoyl-CoA; Erucoyl-CoA; Glycerol 3-phosphate; Hydrogen Ion; LPA(20:2(11Z,14Z)/0:0); NAD; NADH; PA(20:2(11Z,14Z)/22:1(13Z)); Phosphate; TG(20:2(11Z,14Z)/22:1(13Z)/24:0); Tetracosanoyl-CoA; Water

Pathway: De Novo Triacylglycerol Biosynthesis TG(20:2(11Z,14Z)/22:1(13Z)/24:0) (SMP0067814, PW068824)